218496.4 (emmamglass/reconstructor): Pantothenate and CoA biosynthesis
Organism: Tropheryma whipplei TW08/27
11 reactions and 9 genes.
The model file names no subsystems; reactions are grouped by the subsystem or pathway that their identifiers have in BiGG, VMH, KEGG or MetaCyc, so a group may be only a fragment of its pathway.
Gene identifiers with a prefix, such as tws:TW567, appear to be sequence matches in KEGG and can belong to other species.

1. Acetolactate Synthase (rxn33164_c), EC 2.2.1.6
   2 Pyruvate + H+ → ALCTT + CO2  (cytosol)
   Genes: tws:TW567 or tws:TW566

2. 2,3-Dihydroxy-3-Methylbutanoate:Nadp+ Oxidoreductase (Isomerizing) (rxn33637_c), EC 1.1.1.86
   NADPH + H+ + ALCTT ⇌ NADP + 2,3-Dihydroxy-isovalerate  (cytosol)
   Genes: tws:TW565

3. 2,3-Dihydroxy-3-methylbutanoate hydro-lyase (rxn32553_c), EC 4.2.1.9
   2,3-Dihydroxy-isovalerate → H2O + 3-Methyl-2-oxobutanoate  (cytosol)
   Genes: tws:TW568

4. 3-CH3-2-OXOBUTANOATE-OH-CH3-XFER-RXN (rxn30578_c), EC 2.1.2.11
   H2O + 3-Methyl-2-oxobutanoate + 5-10-Methylenetetrahydrofolate ⇌ 2-Dehydropantoate + Tetrahydrofolate  (cytosol)
   Genes: tws:TW510

5. ATP:pantothenate 4'-phosphotransferase (rxn02128_c), EC 2.7.1.33, 2.7.1.34
   Pantetheine + ATP ⇌ Phosphopantetheine + ADP + H+  (cytosol)
   Genes: tws:TW156

6. Pantetheine-Phosphate Adenylyltransferase (rxn32643_c), EC 2.7.7.3
   Phosphopantetheine + ATP → Dephospho-CoA + PPi  (cytosol)
   Genes: twh:TWT_565

7. Dephospho-Coa Kinase (rxn33067_c), EC 2.7.1.24
   ATP + Dephospho-CoA → ADP + CoA + H+  (cytosol)
   Genes: tws:TW478

8. ATP:pantothenate 4'-phosphotransferase (rxn12510_c), EC 2.7.1.33
   ATP + PAN ⇌ 4-phosphopantothenate + ADP + H+  (cytosol)
   Genes: tws:TW156

9. (R)-4'-Phosphopantothenate:L-Cysteine Ligase (rxn09177_c), EC 6.3.2.5
   4-phosphopantothenate + CTP + L-Cysteine → PPi + CMP + 2 H+ + (R)-4'-Phosphopantothenoyl-L-cysteine  (cytosol)
   Genes: tws:TW408

10. ATP:pantothenate 4'-phosphotransferase (rxn03047_c), EC 2.7.1.33
   N-Pantothenoylcysteine + ATP ⇌ (R)-4'-Phosphopantothenoyl-L-cysteine + ADP + H+  (cytosol)
   Genes: tws:TW156

11. N-[(R)-4'-Phosphopantothenoyl]-L-cysteine carboxy-lyase (rxn02341_c), EC 4.1.1.36
   (R)-4'-Phosphopantothenoyl-L-cysteine + H+ → CO2 + Phosphopantetheine  (cytosol)
   Genes: tws:TW408

Genes: twh:TWT_565, tws:TW567, tws:TW566, tws:TW478, tws:TW568, tws:TW565, tws:TW156, tws:TW510, tws:TW408